One subsystem of Achromobacter xylosoxidans GCA_001299215.1 (cristalzucsd/Achromobacter_xylosoxidans), a genome-scale metabolic model of Achromobacter xylosoxidans: 8 reactions and 12 genes.
The model file names no subsystems; reactions are grouped by the subsystem or pathway that their identifiers have in BiGG, VMH, KEGG or MetaCyc, so a group may be only a fragment of its pathway.

1. Inorganic triphosphatase, EC 3.6.1.25
   Inorganic triphosphate + H2O -> H+ + Phosphate + Diphosphate  (cytoplasm)
   Genes: G_CUJ90816__46__1 [CUJ90816.1] or G_CUK04380__46__1 [CUK04380.1]

2. Inorganic diphosphatase, EC 3.6.1.1
   Diphosphate + H2O -> H+ + 2 Phosphate  (cytoplasm)
   Genes: G_CUK09739__46__1 [CUK09739.1]

3. Isocitrate lyase, EC 4.1.3.1
   Isocitrate -> Glyoxylate + Succinate  (cytoplasm)
   Genes: G_CUK21973__46__1 [CUK21973.1]

4. Malate synthase, EC 2.3.3.9
   Acetyl-CoA + Glyoxylate + H2O -> H+ + L-Malate + CoA  (cytoplasm)
   Genes: G_CUK00026__46__1 [CUK00026.1]

5. Malic enzyme (NAD), EC 1.1.1.38, 1.1.1.39
   NAD+ + L-Malate -> Pyruvate + NADH + CO2  (cytoplasm)
   Genes: G_CUK11199__46__1 [CUK11199.1] or G_CUK06288__46__1 [CUK06288.1]

6. Malic enzyme (NADP), EC 1.1.1.40
   L-Malate + NADP+ -> NADPH + Pyruvate + CO2  (cytoplasm)
   Genes: G_CUK11136__46__1 [CUK11136.1] or G_CUJ89871__46__1 [CUJ89871.1] or G_CUJ96056__46__1 [CUJ96056.1]

7. Phosphoenolpyruvate carboxykinase, EC 4.1.1.49
   ATP + Oxaloacetate -> Phosphoenolpyruvate + ADP + CO2  (cytoplasm)
   Genes: G_CUK16708__46__1 [CUK16708.1]

8. Phosphoenolpyruvate carboxylase, EC 4.1.1.31
   Phosphoenolpyruvate + H2O + CO2 -> H+ + Phosphate + Oxaloacetate  (cytoplasm)
   Genes: G_CUK02425__46__1 [CUK02425.1]

Subsystem: Anaplerotic Reactions